One subsystem of AGORA 1.03 Acidaminococcus intestini RyC-MR95, a genome-scale metabolic model of Acidaminococcus intestini RyC-MR95: 11 reactions and 12 genes.

- N-acetyl-D-glucosamine 6-phosphate(2-) + H2O → acetate + D-Glucosamine 6-phosphate in the cytosol. N-Acetylglucosamine-6-Phosphate Deacetylase (EC 3.5.1.25), encoded by 568816.8.peg.2275.
- D-Fructose 6-phosphate + L-glutamine → D-Glucosamine 6-phosphate + L-glutamate(1-) in the cytosol. Glutamine-Fructose-6-Phosphate Transaminase (EC 2.6.1.16), encoded by 568816.8.peg.1464.
- N-Acetyl-D-glucosamine 1-phosphate + H+ + UTP → Diphosphate + UDP-N-acetyl-alpha-D-glucosamine(2-) in the cytosol. UDP-N-Acetylglucosamine Diphosphorylase (EC 2.7.7.23), encoded by 568816.8.peg.530.
- UDP-N-acetyl-alpha-D-glucosamine(2-) ⇌ UDP-N-acetyl-D-mannosamine in the cytosol. UDP-N-acetylglucosamine 2-epimerase (EC 5.1.3.14), encoded by 568816.8.peg.1778.
- UDP-N-acetyl-D-mannosamine + Undecaprenyl diphospho N-acetyl-glucosamine ⇌ N-Acetyl-beta-D-mannosaminyl-1,4-N-acetyl-D- glucosaminyldiphosphoundecaprenol + H+ + UDP in the cytosol. beta-1,4-N-acetylmannosaminyltransferase, encoded by 568816.8.peg.1138.
- H2O + UDP-N-acetyl-alpha-D-glucosamine(2-) ⇌ N-acetyl-D-mannosamine + H+ + UDP in the cytosol. UDP-N-acetyl-D-glucosamine 2-epimerase (Hydrolysis) (EC 3.2.1.183, 5.1.3.14, 5.1.3.7), encoded by 568816.8.peg.1778.
- N-acetyl-D-mannosamine + ATP → N-acetyl-D-mannosamine 6-phosphate(2-) + ADP + H+ in the cytosol. N-Acetyl-D-Mannosamine Kinase (EC 2.7.1.60), encoded by 568816.8.peg.417.
- UDP-N-acetyl-alpha-D-glucosamine(2-) ⇌ UDP-N-acetyl-D-galactosamine(2-) in the cytosol. UDP-N-Acetylglucosamine 4-Epimerase (EC 5.1.3.2, 5.1.3.7), encoded by 568816.8.peg.1115 or 568816.8.peg.2318 or 568816.8.peg.2403.
- (R)-3-Hydroxytetradecanoyl-[acyl-carrier protein] + UDP-N-acetyl-alpha-D-glucosamine(2-) ⇌ acyl carrier protein + UDP-3-O-(3-hydroxytetradecanoyl)-N-acetylglucosamine in the cytosol. UDP-N-acetylglucosamine acyltransferase (EC 2.3.1.129), encoded by 568816.8.peg.1746.
- Phosphoenolpyruvate + UDP-N-acetyl-alpha-D-glucosamine(2-) ⇌ phosphate + UDP-N-acetyl-3-O-(1-carboxyvinyl)-D-glucosamine in the cytosol. UDP-N-acetylglucosamine 1-carboxyvinyltransferase (EC 2.5.1.7), encoded by 568816.8.peg.1765.
- UDP-D-galactose(2-) → UDP-D-galacto-1,4-furanose in the cytosol. UDPgalactopyranose mutase (EC 5.4.99.9), encoded by 568816.8.peg.971.

Genes: 568816.8.peg.2275, 568816.8.peg.417, 568816.8.peg.1464, 568816.8.peg.1138, 568816.8.peg.1778, 568816.8.peg.1115, 568816.8.peg.2318, 568816.8.peg.2403, 568816.8.peg.1746, 568816.8.peg.1765, 568816.8.peg.530, 568816.8.peg.971

Subsystem: Aminosugar metabolism